# Cardiolipin Biosynthesis CL(14:0/16:0/22:5(7Z,10Z,13Z,16Z,19Z)/18:0) (PW201639)

Organism: Homo sapiens
Category: Metabolic

## Summary
Cardiolipin (CL) is an important component of the inner mitochondrial membrane where it constitutes about 20% of the total lipid composition. It is essential for the optimal function of numerous enzymes that are involved in mitochondrial energy metabolism (Wikipedia). Cardiolipin biosynthesis occurs mainly in the mitochondria, but there also exists an alternative synthesis route for CDP-diacylglycerol that takes place in the endoplasmic reticulum. This second route may supplement this pathway. All membrane-localized enzymes are coloured dark green in the image. First, dihydroxyacetone phosphate (or glycerone phosphate) from glycolysis is used by the cytosolic enzyme glycerol-3-phosphate dehydrogenase [NAD(+)] to synthesize sn-glycerol 3-phosphate. Second, the mitochondrial outer membrane enzyme glycerol-3-phosphate acyltransferase esterifies an acyl-group to the sn-1 position of sn-glycerol 3-phosphate to form 1-acyl-sn-glycerol 3-phosphate (lysophosphatidic acid or LPA). Third, the enzyme 1-acyl-sn-glycerol-3-phosphate acyltransferase converts LPA into phosphatidic acid (PA or 1,2-diacyl-sn-glycerol 3-phosphate) by esterifying an acyl-group to the sn-2 position of the glycerol backbone. PA is then transferred to the inner mitochondrial membrane to continue cardiolipin synthesis. Fourth, magnesium-dependent phosphatidate cytidylyltransferase catalyzes the conversion of PA into CDP-diacylglycerol. Fifth, CDP-diacylglycerol--glycerol-3-phosphate 3-phosphatidyltransferase synthesizes phosphatidylglycerophosphate (PGP). Sixth, phosphatidylglycerophosphatase and protein-tyrosine phosphatase dephosphorylates PGP to form phosphatidylglycerol (PG). Last, cardiolipin synthase catalyzes the synthesis of cardiolipin by transferring a phosphatidyl group from a second CDP-diacylglycerol to PG. It requires a divalent metal cation cofactor.

## Reactions among these elements
1. Dihydroxyacetone phosphate + NADH => Glycerol 3-phosphate + NAD; enzyme: Glycerol-3-phosphate dehydrogenase [NAD(+)], cytoplasmic (GPD1)
2. CDP-DG(14:0/16:0) + Glycerol 3-phosphate => PGP(14:0/16:0) + Cytidine monophosphate; enzyme: CDP-diacylglycerol--glycerol-3-phosphate 3-phosphatidyltransferase, mitochondrial
3. Tetradecanoyl-CoA  + Glycerol 3-phosphate => Coenzyme A + LysoPA(14:0/0:0); enzyme: Glycerol-3-phosphate acyltransferase (GPAM), glycerol-3-phosphate acyltransferase

## Proteins
Glycerol-3-phosphate dehydrogenase [NAD(+)], cytoplasmic (GPD1, P21695); 1-Acyl-sn-glycerol-3-phosphate acyltransferase epsilon (AGPAT5, Q9NUQ2); Phosphatidate cytidylyltransferase 2 (CDS2, O95674); CDP-diacylglycerol--glycerol-3-phosphate 3-phosphatidyltransferase, mitochondrial (PGS1, Q32NB8); Phosphatidylglycerophosphatase and protein-tyrosine phosphatase 1 (PTPMT1, Q8WUK0); Cardiolipin synthase (CRLS1, Q9UJA2); Glycerol-3-phosphate acyltransferase

## Genes in the diagram
GPAM

## Metabolites
CDP-DG(14:0/16:0); CDP-DG(22:5(7Z,10Z,13Z,16Z,19Z)/18:0); Coenzyme A; Cytidine monophosphate; Cytidine triphosphate; Dihydroxyacetone phosphate; Glycerol 3-phosphate; Hydrogen Ion; LysoPA(14:0/0:0); NAD; NADH; PA(14:0/16:0); PG(16:0/16:0); PGP(14:0/16:0); Phosphate; Pyrophosphate; Tetradecanoyl-CoA ; Water

## References
PMID 16678169, PMID 21173190, PMID 22409430, PMID 16460752